One subsystem of akk_GCF_023516715.1 (Zhangjyfree/fast-mic-manuscript), a genome-scale metabolic model of an organism or community that the file does not name: 8 reactions and 9 genes.

1. hydrogen-carbonate:L-glutamine amido-ligase (ADP-forming, carbamate-phosphorylating), EC 6.3.5.5
   H2O + 2 ATP + L-Glutamine + H2CO3 → Phosphate + 2 H+ + 2 ADP + Carbamoylphosphate + L-Glutamate  (cytosol)
   Genes: NZ_JAMGSI010000002_1_1036 and (NZ_JAMGSI010000002_1_1037 or NZ_JAMGSI010000002_1_752)

2. Acetyl-CoA:L-glutamate N-acetyltransferase, EC 2.3.1.1
   Acetyl-CoA + L-Glutamate → H+ + CoA + N-Acetyl-L-glutamate  (cytosol)
   Genes: NZ_JAMGSI010000001_1_236 or NZ_JAMGSI010000002_1_443

3. ATP:N-acetyl-L-glutamate 5-phosphotransferase, EC 2.7.2.8
   ATP + N-Acetyl-L-glutamate ⇌ ADP + n-acetylglutamyl-phosphate  (cytosol)
   Genes: NZ_JAMGSI010000002_1_87

4. N-acetyl-L-glutamate-5-semialdehyde:NADP+ 5-oxidoreductase (phosphrylating), EC 1.2.1.38
   Phosphate + NADP + 2-Acetamido-5-oxopentanoate ⇌ H+ + NADPH + n-acetylglutamyl-phosphate  (cytosol)
   Genes: NZ_JAMGSI010000001_1_235

5. N2-Acetyl-L-ornithine:2-oxoglutarate aminotransferase, EC 2.6.1.11
   2-Oxoglutarate + N-Acetylornithine ⇌ L-Glutamate + 2-Acetamido-5-oxopentanoate  (cytosol)
   Genes: NZ_JAMGSI010000002_1_410

6. L-Citrulline:L-aspartate ligase (AMP-forming), EC 6.3.4.5
   ATP + L-Aspartate + Citrulline → PPi + 2 H+ + AMP + L-Argininosuccinate  (cytosol)
   Genes: NZ_JAMGSI010000002_1_808

7. 2-(Nomega-L-arginino)succinate arginine-lyase (fumarate-forming), EC 4.3.2.1
   L-Argininosuccinate ⇌ Fumarate + L-Arginine  (cytosol)
   Genes: NZ_JAMGSI010000002_1_443

8. rxn07456, EC 6.3.5.5
   NH3 + 2 ATP + H2CO3 → Phosphate + 2 H+ + 2 ADP + Carbamoylphosphate  (cytosol)
   Genes: NZ_JAMGSI010000002_1_1036 and (NZ_JAMGSI010000002_1_1037 or NZ_JAMGSI010000002_1_752)

Subsystem: L-arginine biosynthesis III (via N-acetyl-L-citrulline)